One subsystem of Proteus mirabilis ATCC 35198 (AlGepe/BioDataAnalysis), a genome-scale metabolic model of Proteus penneri ATCC 35198: 6 reactions and 9 genes.

1. D-Glyceraldehyde:NAD+ oxidoreductase Glycerolipid metabolism EC:1.2.1.3
   NAD+ + H2O + D-Glyceraldehyde <=> 2 H+ + NADH + D-glycerate  (cytosol)
   Genes: g.1703.peg.4196 or g.1703.peg.4312

2. ATP:(R)-glycerate 3-phosphotransferase Glycine, serine and threonine metabolism EC:2.7.1.31
   ATP + D-glycerate => H+ + ADP + 3-Phospho-D-glycerate  (cytosol)
   Genes: g.1703.peg.1503 or g.1703.peg.3533

3. Isocitrate:NADP+ oxidoreductase (decarboxylating) Citrate cycle (TCA cycle) EC:1.1.1.42
   NADP+ + Isocitrate <=> H+ + NADPH + oxalatosuccinate(3-)  (cytosol)
   Genes: g.1703.peg.4727 or g.1703.peg.3688

4. Oxalosuccinate:NADP+ oxidoreductase (decarboxylating) Citrate cycle (TCA cycle) EC:1.1.1.42
   H+ + oxalatosuccinate(3-) => CO2 + 2-Oxoglutarate  (cytosol)
   Genes: g.1703.peg.3688 or g.1703.peg.4727

5. Propanoate:CoA ligase (AMP-forming) irreversible
   2 H+ + ATP + propionate => Diphosphate + Propinol adenylate  (cytosol)
   Genes: g.1703.peg.382 or g.1703.peg.28 or g.1703.peg.234

6. Propinol adenylate:CoA ligase (AMP-forming) Propanoate metabolism EC:6.2.1.17 EC:6.2.1.1
   CoA + Propinol adenylate <=> 2 H+ + AMP + Propanoyl-CoA  (cytosol)
   Genes: g.1703.peg.382 or g.1703.peg.28 or g.1703.peg.234

Genes: g.1703.peg.3688, g.1703.peg.4727, g.1703.peg.382, g.1703.peg.28, g.1703.peg.234, g.1703.peg.1503, g.1703.peg.3533, g.1703.peg.4196, g.1703.peg.4312

Subsystem: Unassigned